One subsystem of Path2Models BMID000000140703, a genome-scale metabolic model of Rhodopseudomonas palustris (strain HaA2): 26 reactions and 69 genes.
The model assigns no subsystems; reactions are grouped by the KEGG pathway of their KEGG reaction, so a group may be only a fragment of its pathway. Arrows are two-way because the pipeline did not curate directions.

- 2-oxoglutarate + L-phenylalanine <=> keto-phenylpyruvate + L-glutamate in the intracellular. L-Phenylalanine:2-oxoglutarate aminotransferase (EC 2.6.1.1, 2.6.1.24, 2.6.1.42, 2.6.1.5, 2.6.1.57, 2.6.1.58, 2.6.1.60, 2.6.1.7, 2.6.1.9), encoded by RPB_4254 or RPB_1297 or MetaCyc_GHF1_1315_MONOMER. KEGG R00694.
- 2-oxoglutarate + D-phenylalanine zwitterion <=> keto-phenylpyruvate + D-glutamate in the intracellular. D-Phenylalanine:2-oxoglutarate aminotransferase (EC 2.6.1.21), encoded by RPB_2879. KEGG R01582.
- H2O + D-phenylalanine zwitterion + an oxidized electron acceptor <=> NH4(+) + keto-phenylpyruvate + AH2 in the intracellular. D-phenylalanine:acceptor oxidoreductase (deaminating) (EC 1.4.99.1), encoded by RPB_1124 or RPB_1503 or RPB_3648. KEGG R01374.
- H2O + dioxygen + phenylethylamine <=> NH4(+) + hydrogen peroxide + phenylacetaldehyde in the intracellular. Phenethylamine:oxygen oxidoreductase (deaminating) (EC 1.4.3.21, 1.4.3.22, 1.4.3.4, 1.4.3.6), encoded by RPB_1133 or RPB_0104 or MetaCyc_GHF1_1151_MONOMER. KEGG R02613.
- H(+) + H2O + 2-phenylacetamide <=> H(+) + NH4(+) + phenylacetate in the intracellular. 2-phenylacetamide amidohydrolase (EC 3.5.1.4), encoded by RPB_0691 or RPB_0940 or RPB_1679 or RPB_1820 or RPB_1896 or RPB_2085 or RPB_2551 or RPB_3629. KEGG R02540.
- H2O + NAD(+) + L-phenylalanine <=> H(+) + NADH(2-) + NH4(+) + keto-phenylpyruvate in the intracellular. L-phenylalanine:NAD+ oxidoreductase (deaminating) (EC 1.4.1.20, 1.4.1.9), encoded by RPB_1297 or RPB_4254. KEGG R00688.
- H(+) + NADH(2-) + 3-coumarate + dioxygen <=> 2,3-dihydroxy-trans-cinnamate + H2O + NAD(+) in the intracellular. (2E)-3-(3-hydroxyphenyl)prop-2-enoate,NADH:oxygen oxidoreductase (2-hydroxylating) (EC 1.14.13.127), encoded by RPB_0903. KEGG R06787.
- H(+) + NADH(2-) + dioxygen + (2E)-3-phenylprop-2-enoate <=> (2E)-3-(cis-5,6-dihydroxycyclohexa-1,3-dien-1-yl)prop-2-enoate + NAD(+) in the intracellular. trans-cinnamate,NADH:oxygen oxidoreductase (2,3-hydroxylating) (EC 1.14.12.19), encoded by RPB_3656. KEGG R06783.
- H2O + NAD(+) + 3-(2,3-dihydroxyphenyl)propanoate <=> H(+) + NADH(2-) + 3-(3-hydroxyphenyl)propanoate + dioxygen in the intracellular. 3-(3-hydroxyphenyl)propanoate,NADH:oxygen oxidoreductase (2-hydroxylating) (EC 1.14.13.127), encoded by RPB_0903. KEGG R06786.
- H(+) + NADH(2-) + 3-phenylpropionate + dioxygen <=> 3-(cis-5,6-dihydroxycyclohexa-1,3-dienyl)propanoate + NAD(+) in the intracellular. 3-phenylpropanoate,NADH:oxygen oxidoreductase (2,3-hydroxylating) (EC 1.14.12.19), encoded by RPB_3656. KEGG R06782.
- H(+) + NADH(2-) + 3-oxoadipyl-CoA(5-) <=> 3-hydroxyadipyl-CoA + NAD(+) in the intracellular. (S)-3-hydroxyacyl-CoA:NAD+ oxidoreductase (EC 1.1.1.157, 1.1.1.35), encoded by RPB_0821 or RPB_4604 or MetaCyc_GHF1_4663_MONOMER. KEGG R06941.
- H2O + 2,3-didehydroadipoyl-CoA <=> 3-hydroxyadipyl-CoA in the intracellular. (3S)-3-hydroxyacyl-CoA hydro-lyase (EC 4.2.1.17), encoded by RPB_0701 or RPB_1240 or RPB_2121 or RPB_3557 or RPB_4604. KEGG R06942.
- H(+) + NADH(2-) + phenylacetaldehyde <=> 2-phenylethanol + NAD(+) in the intracellular. Phenylethylalcohol:NAD+ oxidoreductase (EC 1.1.1.1, 1.1.1.90), encoded by MetaCyc_GHF1_95_MONOMER or MetaCyc_GHF1_572_MONOMER or MetaCyc_GHF1_1123_MONOMER or MetaCyc_GHF1_1166_MONOMER or MetaCyc_GHF1_1891_MONOMER or MetaCyc_GHF1_2351_MONOMER or MetaCyc_GHF1_2876_MONOMER or MetaCyc_GHF1_3127_MONOMER or MetaCyc_GHF1_3230_MONOMER or MetaCyc_GHF1_3235_MONOMER or MetaCyc_GHF1_3250_MONOMER or MetaCyc_GHF1_3401_MONOMER or MetaCyc_GHF1_3462_MONOMER or MetaCyc_GHF1_3478_MONOMER or MetaCyc_GHF1_3851_MONOMER or MetaCyc_GHF1_4552_MONOMER. KEGG R02611.
- H(+) + NADH(2-) + acetyl-CoA(4-) <=> CoA + acetaldehyde + NAD(+) in the intracellular. acetaldehyde:NAD+ oxidoreductase (CoA-acetylating) (EC 1.2.1.10), encoded by MetaCyc_GHF1_3150_MONOMER or MetaCyc_GHF1_3292_MONOMER or MetaCyc_GHF1_3680_MONOMER or MetaCyc_GHF1_3892_MONOMER. KEGG R00228.
- dioxygen + L-phenylalanine <=> CO(2) + 2-phenylacetamide in the intracellular. L-Phenylalanine:oxygen 2-oxidoreductase (decarboxylating) (EC 1.11.1.21, 1.11.1.7), encoded by RPB_0610. KEGG R00698.
- H2O + 2-(1,2-epoxy-1,2-dihydrophenyl)acetyl-CoA + NADP(+) <=> H(+) + dioxygen + phenylacetyl-CoA(4-) + NADPH in the intracellular. phenylacetyl-CoA:oxygen oxidoreductase (1,2-epoxidizing) (EC 1.14.13.149), encoded by RPB_3637 or RPB_3638 or RPB_3639 or RPB_3640 or RPB_3641 or MetaCyc_GHF1_3685_MONOMER. KEGG R09838.
- H2O + dioxygen + L-phenylalanine <=> NH4(+) + keto-phenylpyruvate + hydrogen peroxide in the intracellular. L-Phenylalanine:oxygen oxidoreductase (deaminating) (EC 1.4.3.2), encoded by RPB_1297 or RPB_4254. KEGG R00689.
- pyruvate + L-phenylalanine <=> keto-phenylpyruvate + L-alanine zwitterion in the intracellular. L-phenylalanine:pyruvate aminotransferase (EC 2.6.1.58), encoded by RPB_1297 or RPB_4254. KEGG R00692.
- diphosphate(3-) + AMP + phenylacetyl-CoA(4-) <=> CoA + ATP + phenylacetate in the intracellular. Phenylacetate:CoA ligase (EC 6.2.1.-, 6.2.1.30), encoded by RPB_1237 or RPB_3634 or MetaCyc_GHF1_1255_MONOMER or MetaCyc_GHF1_3678_MONOMER. KEGG R02539.
- H2O + phenylacetyl-CoA(4-) <=> H(+) + CoA + phenylacetate in the intracellular. R09840 (EC 3.1.2.-), encoded by RPB_3635. KEGG R09840.
- benzoate + glycine <=> N-benzoylglycine + H2O in the intracellular. N-Benzoylglycine amidohydrolase (EC 3.5.1.32), encoded by RPB_1734 or RPB_2126 or RPB_3086 or MetaCyc_GHF1_1754_MONOMER or MetaCyc_GHF1_2150_MONOMER or MetaCyc_GHF1_3129_MONOMER. KEGG R01424.
- oxepin-CoA <=> 2-(1,2-epoxy-1,2-dihydrophenyl)acetyl-CoA in the intracellular. 2-(1,2-epoxy-1,2-dihydrophenyl)acetyl-CoA isomerase (EC 5.3.3.18), encoded by RPB_3605 or MetaCyc_GHF1_3649_MONOMER. KEGG R09837.
- H2O + oxepin-CoA <=> 3-oxo-5,6-dehydrosuberyl-CoA semialdehyde in the intracellular. 2-oxepin-2(3H)-ylideneacetyl-CoA hydrolyase (EC 3.7.1.16), encoded by RPB_3636 or MetaCyc_GHF1_3680_MONOMER. KEGG R09836.
- H2O + 3-oxo-5,6-dehydrosuberyl-CoA semialdehyde + NADP(+) <=> 2 H(+) + 3-oxo-5,6-dehydrosuberyl-CoA + NADPH in the intracellular. 3-oxo-5,6-dehydrosuberyl-CoA semialdehyde:NADP+ oxidoreductase (EC 1.17.1.7), encoded by RPB_3636 or MetaCyc_GHF1_3680_MONOMER. KEGG R09820.
- CoA + 3-oxo-5,6-dehydrosuberyl-CoA <=> acetyl-CoA(4-) + 2,3-didehydroadipoyl-CoA in the intracellular. R09839, encoded by RPB_3605. KEGG R09839.
- CoA + 3-oxoadipyl-CoA(5-) <=> acetyl-CoA(4-) + succinyl-CoA(5-) in the intracellular. Succinyl-CoA:acetyl-CoA C-acyltransferase (EC 2.3.1.-, 2.3.1.16, 2.3.1.174), encoded by RPB_0525. KEGG R00829.

Genes: RPB_1237, RPB_3634, MetaCyc_GHF1_1255_MONOMER, MetaCyc_GHF1_3678_MONOMER, RPB_0903, RPB_1133, RPB_0104, MetaCyc_GHF1_1151_MONOMER, RPB_4254, RPB_1297, MetaCyc_GHF1_1315_MONOMER, RPB_2879, RPB_1124, RPB_1503, RPB_3648, RPB_0691, RPB_0940, RPB_1679, RPB_1820, RPB_1896, RPB_2085, RPB_2551, RPB_3629, RPB_3656, RPB_1734, RPB_2126, RPB_3086, MetaCyc_GHF1_1754_MONOMER, MetaCyc_GHF1_2150_MONOMER, MetaCyc_GHF1_3129_MONOMER, RPB_0610, RPB_3637, RPB_3638, RPB_3639, RPB_3640, RPB_3641, MetaCyc_GHF1_3685_MONOMER, RPB_3605, MetaCyc_GHF1_3649_MONOMER, RPB_3636, MetaCyc_GHF1_3680_MONOMER, RPB_0701, RPB_1240, RPB_2121, RPB_3557, RPB_4604, RPB_0821, MetaCyc_GHF1_4663_MONOMER, RPB_3635, RPB_0525, MetaCyc_GHF1_95_MONOMER, MetaCyc_GHF1_572_MONOMER, MetaCyc_GHF1_1123_MONOMER, MetaCyc_GHF1_1166_MONOMER, MetaCyc_GHF1_1891_MONOMER, MetaCyc_GHF1_2351_MONOMER, MetaCyc_GHF1_2876_MONOMER, MetaCyc_GHF1_3127_MONOMER, MetaCyc_GHF1_3230_MONOMER, MetaCyc_GHF1_3235_MONOMER, MetaCyc_GHF1_3250_MONOMER, MetaCyc_GHF1_3401_MONOMER, MetaCyc_GHF1_3462_MONOMER, MetaCyc_GHF1_3478_MONOMER, MetaCyc_GHF1_3851_MONOMER, MetaCyc_GHF1_4552_MONOMER, MetaCyc_GHF1_3150_MONOMER, MetaCyc_GHF1_3292_MONOMER, MetaCyc_GHF1_3892_MONOMER

Subsystem: Phenylalanine metabolism